SRR9206100.asm1 (Gibbons-Lab/2021_microbiome_course_data): Membrane Lipid Metabolism
Organism: an organism or community that the file does not name
16 reactions and 9 genes.
The model file names no subsystems; reactions are grouped by the subsystem or pathway that their identifiers have in BiGG, VMH, KEGG or MetaCyc, so a group may be only a fragment of its pathway.

reaction | equation | compartment | EC | gene rule | PMID
ACCOAC: Acetyl-CoA carboxylase | Acetyl-CoA + ATP + Bicarbonate => ADP + H+ + Malonyl CoA + Phosphate | cytosol | 6.4.1.2 | k141_137_48 or k141_38_17 or k141_38_19 or (k141_101_71 and k141_38_19) | -
MCOATA: Malonyl-CoA-ACP transacylase | Acyl carrier protein + Malonyl CoA <=> CoA + Malonyl-[acyl-carrier protein] | cytosol | 2.3.1.-, 2.3.1.0, 2.3.1.39, 2.3.1.85, 2.3.1.86 | k141_42_11 or (k141_139_17 and k141_42_11) | -
ACOAD2f: Acyl-CoA dehydrogenase (hexanoyl-CoA) | FAD + Hexanoyl-CoA (n-C6:0CoA) <=> FADH2 + Trans-Hex-2-enoyl-CoA | cytosol | 1.3.99.3 | k141_28_20 | -
ACOAD3f: Acyl-CoA dehydrogenase (octanoyl-CoA) | FAD + Octanoyl-CoA (n-C8:0CoA) <=> FADH2 + Trans-Oct-2-enoyl-CoA | cytosol | 1.3.3.6, 1.3.8.7, 1.3.8.8, 1.3.99.-, 1.3.99.3 | k141_28_20 | -
ACOAD4f: Acyl-CoA dehydrogenase (decanoyl-CoA) | Decanoyl-CoA (n-C10:0CoA) + FAD <=> Trans-Dec-2-enoyl-CoA + FADH2 | cytosol | 1.3.99.3 | k141_28_20 | -
ACOAD5f: Acyl-CoA dehydrogenase (dodecanoyl-CoA) | Dodecanoyl-CoA (n-C12:0CoA) + FAD <=> Trans-Dodec-2-enoyl-CoA + FADH2 | cytosol | 1.3.3.6, 1.3.8.7, 1.3.8.8, 1.3.99.-, 1.3.99.3 | k141_28_20 | -
ACOAD6f: Acyl-CoA dehydrogenase (tetradecanoyl-CoA) | FAD + Tetradecanoyl-CoA (n-C14:0CoA) <=> FADH2 + Trans-Tetradec-2-enoyl-CoA | cytosol | 1.3.3.6, 1.3.8.7, 1.3.8.8, 1.3.8.9, 1.3.99.-, 1.3.99.3 | k141_28_20 | -
CTECOAI6: 3-cis-2-trans-enoyl-CoA isomerase | Tetradecenoyl-CoA (n-C14:1CoA) <=> Trans-Tetradec-2-enoyl-CoA | cytosol | 5.3.3.8 | - | -
ACOAD7f: Acyl-CoA dehydrogenase (hexadecanoyl-CoA) | FAD + Palmitoyl-CoA (n-C16:0CoA) <=> FADH2 + Trans-Hexadec-2-enoyl-CoA | cytosol | 1.3.3.6, 1.3.8.7, 1.3.8.8, 1.3.8.9, 1.3.99.-, 1.3.99.3 | k141_28_20 | -
ACOAD8f: Acyl-CoA dehydrogenase (octadecanoyl-CoA) | FAD + Stearoyl-CoA (n-C18:0CoA) <=> FADH2 + Trans-Octadec-2-enoyl-CoA | cytosol | - | k141_28_20 | -
VCACT: Acetyl-CoA C-acyltransferase (3-oxovaleryl-CoA) | Acetyl-CoA + Propanoyl-CoA <=> 3-Ocopentanoyl-CoA + CoA | cytosol | - | - | -
HVCD: 3-hydroxyacyl-CoA dehydrogenase (3-hydroxyacyl-CoA dehydrogenase (3-oxovaleryl-CoA)) | 3-Ocopentanoyl-CoA + H+ + NADH <=> 3-Hydroxypentoyl-CoA + NAD+ | cytosol | - | - | -
VECOAH: 3-hydroxyacyl-CoA dehydratase (3-hydroxypentanoyl-CoA) | 3-Hydroxypentoyl-CoA <=> H2O + Pent-2-enoyl-CoA | cytosol | - | - | -
ACACT2r: Acetyl-CoA C-acyltransferase (butanoyl-CoA) (r) | Acetyl-CoA + Butanoyl-CoA <=> 3-Oxohexanoyl-CoA + CoA | cytosol | 2.3.1.16, 2.3.1.9 | - | -
ACOAD1f: Acyl-CoA dehydrogenase (butanoyl-CoA) | Butanoyl-CoA + FAD => Crotonoyl-CoA + FADH2 | cytosol | 1.3.3.6, 1.3.8.1, 1.3.8.7, 1.3.99.-, 1.3.99.3 | k141_28_20 | -
ACOAD1fr: Acyl-CoA dehydrogenase (butanoyl-CoA) | Crotonoyl-CoA + FADH2 => Butanoyl-CoA + FAD | cytosol | - | k141_28_18 or k141_28_19 or k141_28_20 | -